L-lysine biosynthesis III in an organism or community that the file does not name
Subsystem of L_lactis_310 (DriesClose/Validation-PaRMMoSaHN), a genome-scale metabolic model of an organism or community that the file does not name. It holds 6 reactions and 5 genes.

reaction | equation | compartment | EC | gene rule | PMID
rxn00313_c0: meso-2,6-diaminoheptanedioate carboxy-lyase (L-lysine-forming) | H+ + meso-2,6-Diaminopimelate => CO2 + L-Lysine | cytosol | 4.1.1.20 | MAHDIM_07315 | -
rxn00337_c0: ATP:L-aspartate 4-phosphotransferase | ATP + L-Aspartate <=> ADP + 4-Phospho-L-aspartate | cytosol | 2.7.2.4 | MAHDIM_04450 | -
rxn01643_c0: L-Aspartate-4-semialdehyde:NADP+ oxidoreductase (phosphorylating) | Phosphate + NADP + L-Aspartate4-semialdehyde <=> H+ + NADPH + 4-Phospho-L-aspartate | cytosol | 1.2.1.11 | MAHDIM_09135 | -
rxn01644_c0: L-Aspartate-4-semialdehyde hydro-lyase (adding pyruvate and cyclizing) | Pyruvate + L-Aspartate4-semialdehyde => H2O + H+ + (2S,4S)-4-Hydroxy-2,3,4,5-tetrahydrodipicolinate | cytosol | 4.3.3.7, 4.2.1.52 | MAHDIM_09125 | -
rxn02928_c0: 2,3,4,5-Tetrahydrodipicolinate:NAD+ oxidoreductase | H+ + NADH + (2S,4S)-4-Hydroxy-2,3,4,5-tetrahydrodipicolinate => H2O + NAD + tetrahydrodipicolinate | cytosol | 1.17.1.8, 1.3.1.26 | MAHDIM_08460 | -
rxn02929_c0: 2,3,4,5-Tetrahydrodipicolinate:NADP+ oxidoreductase | H+ + NADPH + (2S,4S)-4-Hydroxy-2,3,4,5-tetrahydrodipicolinate => H2O + NADP + tetrahydrodipicolinate | cytosol | 1.17.1.8, 1.3.1.26 | MAHDIM_08460 | -

Genes: MAHDIM_07315, MAHDIM_04450, MAHDIM_09135, MAHDIM_09125, MAHDIM_08460